SRR9206002.asm1 (Gibbons-Lab/2021_microbiome_course_data): Fatty acid activation
Organism: an organism or community that the file does not name
5 reactions and 2 genes.
The model file names no subsystems; reactions are grouped by the subsystem or pathway that their identifiers have in BiGG, VMH, KEGG or MetaCyc, so a group may be only a fragment of its pathway.

1. Fatty acid  CoA ligase  hexadecanoate, EC 6.2.1.3
   ATP + Coenzyme A + Hexadecanoate (n-C16:0) -> AMP + Palmitoyl-CoA (n-C16:0CoA) + Diphosphate  (cytosol)
   Genes: k141_29_53 or k141_43_3

2. Fatty acid  CoA ligase  hexadecenoate
   ATP + Coenzyme A + Hexadecenoate (n-C16:1) -> AMP + Hexadecenoyl-CoA (n-C16:1CoA) + Diphosphate  (cytosol)
   Genes: k141_29_53 or k141_43_3

3. Fatty acid  CoA ligase  octadecanoate, EC 6.2.1.3
   ATP + Coenzyme A + Octadecanoate (n-C18:0) -> AMP + Diphosphate + Stearoyl-CoA (n-C18:0CoA)  (cytosol)
   Genes: k141_29_53 or k141_43_3

4. Fatty acid  CoA ligase  octadecenoate
   ATP + Coenzyme A + Octadecenoate (n-C18:1) -> AMP + Octadecenoyl-CoA (n-C18:1CoA) + Diphosphate  (cytosol)
   Genes: k141_29_53 or k141_43_3

5. Fatty-acid--CoA ligase (octanoate), EC 6.2.1.3
   ATP + Coenzyme A + Octanoate (n-C8:0) -> AMP + Octanoyl-CoA (n-C8:0CoA) + Diphosphate  (cytosol)
   Genes: k141_29_53 or k141_43_3

Genes: k141_29_53, k141_43_3